Vitamins and Cofactor Biosynthesis in an organism or community that the file does not name
Subsystem of GCF_016458805.1 (allons42/eBiota), a genome-scale metabolic model of an organism or community that the file does not name. It holds 3 reactions and 3 genes.
The model file names no subsystems; reactions are grouped by the subsystem or pathway that their identifiers have in BiGG, VMH, KEGG or MetaCyc, so a group may be only a fragment of its pathway.

reaction | equation | compartment | EC | gene rule | PMID
Acyl Carrier Protein Synthase | CoA + H2O -> 2 H+ + Pantetheine 4'-phosphate + Adenosine 3',5'-bisphosphate | cytosol | 3.6.1.- | WP_124829326.1 | -
2C-methyl-D-erythritol 2,4 cyclodiphosphate dehydratase | 2-C-methyl-D-erythritol 2,4-cyclodiphosphate + H+ + Ferredoxin (reduced form 4:2) -> 1-hydroxy-2-methyl-2-(E)-butenyl 4-diphosphate + H2O + Ferredoxin (oxidized form 4:2) | cytosol | - | WP_124828560.1 | -
Phosphopantothenate-cysteine ligase | D-4'-Phosphopantothenate + CTP + L-Cysteine -> N-((R)-4-Phosphopantothenoyl)-L-cysteine + CDP + H+ + Phosphate | cytosol | 6.3.2.5 | WP_124827359.1 | -

Genes: WP_124829326.1, WP_124828560.1, WP_124827359.1